One subsystem of SRR9274611.asm1 (Gibbons-Lab/2021_microbiome_course_data), a genome-scale metabolic model of an organism or community that the file does not name: 17 reactions and 25 genes.
The model file names no subsystems; reactions are grouped by the subsystem or pathway that their identifiers have in BiGG, VMH, KEGG or MetaCyc, so a group may be only a fragment of its pathway.

1. 3-sulfino-alanine transaminase (irreversible), EC 2.6.1.1
   3-Sulfino-L-alanine + 2-Oxoglutarate + H+ <-> 3-Sulfinopyruvate + L-Glutamate  (cytosol)
   Genes: k141_276_48 or k141_38_11

2. Alanyl aminopeptidase (cys-gly), EC 3.4.11.1, 3.4.11.2, 3.4.11.23, 3.4.13.-, 3.4.13.18
   Cys Gly + H2O -> L-Cysteine + Glycine  (cytosol)
   Genes: k141_190_27 or k141_266_15 or k141_59_44 or (k141_257_28 and k141_324_65)

3. Cysteine Desulfhydrase, EC 4.4.1.1, 4.4.1.28, 4.4.1.8
   L-Cysteine + H2O -> Hydrogen sulfide + Ammonium + Pyruvate  (cytosol)
   Genes: k141_276_130 or k141_276_17 or k141_38_39

4. Cysteine synthase, EC 2.5.1.47, 2.5.1.65
   O-Acetyl-L-serine + Hydrogen sulfide -> Acetate + L-Cysteine + H+  (cytosol)
   Genes: k141_260_12 or k141_38_39 or k141_90_29

5. Cysteine desulfurase
   L-Cysteine <-> L-Alanine + Sulfur  (cytosol)
   Genes: k141_18_297

6. Cysteine transaminase, EC 2.6.1.1, 2.6.1.3
   2-Oxoglutarate + L-Cysteine -> L-Glutamate + Mercaptopyruvate  (cytosol)
   Genes: k141_133_82 or k141_276_48 or k141_38_11

7. Cysteine synthase, EC 2.5.1.47, 2.5.1.65
   O-Acetyl-L-serine + Hydrogen sulfide -> Acetate + L-Cysteine + H+  (cytosol)
   Genes: k141_90_29

8. ASPA2
   3-Sulfino-L-alanine + 2-Oxoglutarate + H+ -> 3-Sulfinopyruvate + L-Glutamate  (cytosol)
   Genes: k141_38_11

9. Sulfate adenyltransferase, EC 2.7.7.4
   ATP + GTP + H2O + Sulfate -> Adenosine 5'-phosphosulfate + GDP + Phosphate + Diphosphate  (cytosol)
   Genes: k141_61_22 and k141_61_23

10. Adenylyl-sulfate kinase, EC 2.7.1.25
   Adenosine 5'-phosphosulfate + ATP -> ADP + H+ + 3'-Phosphoadenylyl sulfate  (cytosol)
   Genes: k141_61_22 or k141_61_24 or (k141_61_22 and k141_61_23)

11. Phosphoadenylyl-sulfate reductase (thioredoxin), EC 1.8.4.8
   3'-Phosphoadenylyl sulfate + Reduced thioredoxin -> 2 H+ + Adenosine 3',5'-bisphosphate + Sulfite + Oxidized thioredoxin  (cytosol)
   Genes: k141_101_24 or k141_141_31 or k141_25_197

12. 3',5'-bisphosphate nucleotidase, EC 3.1.3.7, 3.1.3.97
   H2O + Adenosine 3',5'-bisphosphate -> AMP + Phosphate  (cytosol)
   Genes: k141_61_26

13. Sulfite reductase (NADPH2), EC 1.8.1.2
   5 H+ + 3 Nicotinamide adenine dinucleotide phosphate - reduced + Sulfite -> 3 H2O + Hydrogen sulfide + 3 Nicotinamide adenine dinucleotide phosphate  (cytosol)
   Genes: k141_15_5 or k141_60_75

14. Serine O-acetyltransferase, EC 2.3.1.30
   Acetyl-CoA + L-Serine <-> O-Acetyl-L-serine + Coenzyme A  (cytosol)
   Genes: k141_18_451

15. Cysteine synthase  Thiosulfate, EC 2.5.1.47, 2.5.1.49, 4.2.99.8
   O-Acetyl-L-serine + Reduced thioredoxin + Thiosulfate -> Acetate + L-Cysteine + H+ + Sulfite + Oxidized thioredoxin  (cytosol)
   Genes: k141_38_39 or k141_90_29

16. O-acetyl-L-serine sulfhydrylase, EC 2.5.1.47
   O-Acetyl-L-serine + Thiosulfate -> Acetate + S-Sulfo-L-cysteine  (cytosol)
   Genes: k141_148_33 or k141_90_29

17. S-sulfo-L-cysteine sulfite lyase
   2 Reduced glutathione + S-Sulfo-L-cysteine -> L-Cysteine + Oxidized glutathione + H+ + Sulfite  (cytosol)

Subsystem: Cysteine Metabolism